Benzoate degradation in Bacillus cereus BAG1X2 2
Subsystem of AGORA2 Bacillus cereus BAG1X2 2, a genome-scale metabolic model of Bacillus cereus BAG1X2 2, version 2.01. It holds 3 reactions and 4 genes.

- 2-Hydroxymuconate ⇌ 4-Oxalocrotonate in the cytosol. 4-oxalocrotonate tautomerase (EC 5.3.2.6), encoded by ICK_RS00640 or ICK_RS10945.
- cis-1,2-dihydroxycyclohexa-3,5-diene-1-carboxylate + NAD+ → Catechol + CO2 + H+ + NADH in the cytosol. 1,2-dihydrodihydroxybenzoate dehydrogenase (EC 1.3.1.25), encoded by WP_016081719.1.
- 2-Carboxy-2,5-dihydro-5-oxofuran-2-acetate + H+ → 5-Oxo-4,5-dihydrofuran-2-acetate + CO2 in the cytosol. 4-carboxymuconolactone decarboxylase (EC 4.1.1.44), encoded by WP_016082432.1.

Genes: ICK_RS00640, ICK_RS10945, WP_016081719.1, WP_016082432.1